Lipids in an organism or community that the file does not name
Subsystem of SRR9275272.asm1 (Gibbons-Lab/2021_microbiome_course_data), a genome-scale metabolic model of an organism or community that the file does not name. It holds 4 reactions and 7 genes.
The model file names no subsystems; reactions are grouped by the subsystem or pathway that their identifiers have in BiGG, VMH, KEGG or MetaCyc, so a group may be only a fragment of its pathway.

1. Acyl CoA dehydrogenase  decanoyl CoA, EC 1.3.99.3
   Decanoyl CoA + NAD+ ⇌ Trans-Dec-2-enoyl-CoA + H+ + NADH  (cytosol)
   Genes: k141_61_30

2. Acyl CoA dehydrogenase  dodecanoyl CoA
   Dodecanoyl CoA n C120CoA + NAD+ ⇌ H+ + NADH + Trans Dodec 2 enoyl CoA  (cytosol)
   Genes: k141_61_30

3. Acyl-CoA dehydrogenase (hexadecanoyl-CoA)
   NAD+ + Palmitoyl-CoA (n-C16:0CoA) ⇌ H+ + Trans-Hexadec-2-enoyl-CoA + NADH  (cytosol)
   Genes: k141_61_30

4. B-ketoacyl synthetase (n-C14:0), EC 2.3.1.41
   Acetyl-CoA + 17 H+ + 6 Malonyl CoA + 12 NADPH → 6 CO2 + 7 CoA + 5 H2O + 12 NADP+ + Tetradecanoate (n-C14:0)  (cytosol)
   Genes: (k141_52_3 and k141_67_78 and k141_72_126 and k141_7_21) or (k141_67_78 and k141_72_126 and k141_75_202 and k141_7_21 and k141_82_207)